Drug metabolism - cytochrome P450 in Streptococcus mutans
Subsystem of 1309.182 (emmamglass/ProbioticsAndWomensHealth), a genome-scale metabolic model of Streptococcus mutans. It holds 4 reactions and 6 genes.
The model file names no subsystems; reactions are grouped by the subsystem or pathway that their identifiers have in BiGG, VMH, KEGG or MetaCyc, so a group may be only a fragment of its pathway.
The model names genes by KEGG entries, such as aff:H3L97_04685. These are probably homologs, not this organism's own genes.

1. 2-phenyl-1,3-propanediol monocarbamate:NAD+ oxidoreductase, EC 1.1.1.1
   2-Phenyl-1,3-propanediol monocarbamate + NAD <=> 3-Carbamoyl-2-phenylpropionaldehyde + NADH + H+  (cytosol)
   Genes: aff:H3L97_04685 or smc:SmuNN2025_0109 or smu:SMU_1867c or gym:GYMC10_3212

2. 4-hydroxy-5-phenyltetrahydro-1,3-oxazin-2-one:NAD+ oxidoreductase, EC 1.1.1.1
   4-Hydroxy-5-phenyltetrahydro-1,3-oxazin-2-one + NAD => 5-Phenyl-1,3-oxazinane-2,4-dione + NADH + H+  (cytosol)
   Genes: aff:H3L97_04685 or smc:SmuNN2025_0109 or smu:SMU_1867c or gym:GYMC10_3212

3. alcophosphamide:NAD+ oxidoreductase, EC 1.1.1.1
   Aldophosphamide + NADH + H+ <=> Alcophosphamide + NAD  (cytosol)
   Genes: aff:H3L97_04685 or smc:SmuNN2025_0109 or smu:SMU_1867c or gym:GYMC10_3212

4. 4-Glutathionyl Cyclophosphamide Hydrolase, EC 2.5.1.18
   GSH + Aldophosphamide <=> 4-Glutathionyl cyclophosphamide + H2O  (cytosol)
   Genes: sar:SAR0971 or sjp:SJA_C1-19860